Gluconobacter_oxydans_621H_SEED_model (yw595/SEED): Biotin biosynthesis
Organism: Gluconobacter oxydans 621H
4 reactions and 4 genes.

1. 6-Carboxyhexanoyl-CoA:L-alanine C-carboxyhexanoyltransferase (rxn02297), EC 2.3.1.47
   L-Alanine + H+ + Pimeloyl-CoA => CoA + CO2 + 8-Amino-7-oxononanoate  (cytosol)
   Genes: peg.698

2. S-Adenosyl-L-methionine:8-amino-7-oxononanoate aminotransferase (rxn02312), EC 2.6.1.62
   S-Adenosyl-L-methionine + 8-Amino-7-oxononanoate <=> 7-8-Diaminononanoate + S-Adenosyl-4-methylthio-2-oxobutanoate  (cytosol)
   Genes: peg.697

3. 7,8-Diaminononanoate:carbon-dioxide cyclo-ligase (rxn02277), EC 6.3.3.3
   ATP + CO2 + 7-8-Diaminononanoate => ADP + Phosphate + 3 H+ + Dethiobiotin  (cytosol)
   Genes: peg.701

4. Biotin:CoA ligase (AMP-forming) (rxn00792), EC 6.2.1.11
   PPi + Biotinyl-5-AMP => ATP + H+ + BIOT  (cytosol)
   Genes: peg.80